1A01_fsa_assembly_RAST_fbamodel_SEED_model (ashi198/FBA_analysis): Glycine, serine and threonine metabolism
Organism: an organism or community that the file does not name
30 reactions and 45 genes.
The model file names no subsystems; reactions are grouped by the subsystem or pathway that their identifiers have in BiGG, VMH, KEGG or MetaCyc, so a group may be only a fragment of its pathway.

reaction | equation | compartment | EC | gene rule | PMID
rxn00337_c0: ATP:L-aspartate 4-phosphotransferase | ATP + L-Aspartate <=> ADP + 4-Phospho-L-aspartate | cytosol_0 | 2.7.2.4 | 1A01.fsa_assembly.RAST.CDS.4879 or 1A01.fsa_assembly.RAST.CDS.2352 or 1A01.fsa_assembly.RAST.CDS.5042 or 1A01.fsa_assembly.RAST.CDS.1296 | -
rxn01643_c0: L-Aspartate-4-semialdehyde:NADP+ oxidoreductase (phosphorylating) | NADPH + H+ + 4-Phospho-L-aspartate => NADP + Phosphate + L-Aspartate4-semialdehyde | cytosol_0 | 1.2.1.11 | 1A01.fsa_assembly.RAST.CDS.1730 or 1A01.fsa_assembly.RAST.CDS.1685 | -
rxn01301_c0: L-Homoserine:NAD+ oxidoreductase | NAD + L-Homoserine <=> NADH + H+ + L-Aspartate4-semialdehyde | cytosol_0 | 1.1.1.3 | 1A01.fsa_assembly.RAST.CDS.4879 or 1A01.fsa_assembly.RAST.CDS.2352 | -
rxn01302_c0: L-Homoserine:NADP+ oxidoreductase | NADP + L-Homoserine <=> NADPH + H+ + L-Aspartate4-semialdehyde | cytosol_0 | 1.1.1.3 | 1A01.fsa_assembly.RAST.CDS.4879 or 1A01.fsa_assembly.RAST.CDS.2352 | -
rxn01102_c0: ATP:(R)-glycerate 3-phosphotransferase | ATP + Glycerate => ADP + H+ + 3-Phosphoglycerate | cytosol_0 | 2.7.1.31 | 1A01.fsa_assembly.RAST.CDS.4027 or 1A01.fsa_assembly.RAST.CDS.2545 or 1A01.fsa_assembly.RAST.CDS.4356 | -
rxn01101_c0: 3-Phospho-D-glycerate:NAD+ 2-oxidoreductase | NAD + 3-Phosphoglycerate <=> NADH + H+ + 3-Phosphonooxypyruvate | cytosol_0 | 1.1.1.95 | 1A01.fsa_assembly.RAST.CDS.2289 or 1A01.fsa_assembly.RAST.CDS.595 or 1A01.fsa_assembly.RAST.CDS.1249 | -
rxn02914_c0: 3-Phosphoserine:2-oxoglutarate aminotransferase | 2-Oxoglutarate + phosphoserine <=> L-Glutamate + 3-Phosphonooxypyruvate | cytosol_0 | 2.6.1.52 | 1A01.fsa_assembly.RAST.CDS.280 | -
rxn01833_c0: Aminoacetone:oxygen oxidoreductase(deaminating)(flavin-containing) | H2O + O2 + Aminoacetone => NH3 + H2O2 + 2-Oxopropanal | cytosol_0 | 1.4.3.21, 1.4.3.4 | 1A01.fsa_assembly.RAST.CDS.3231 | -
rxn01013_c0: D-Glycerate:NADP+ 2-oxidoreductase | NADP + Glycerate <=> NADPH + H+ + Hydroxypyruvate | cytosol_0 | 1.1.1.79, 1.1.1.81 | 1A01.fsa_assembly.RAST.CDS.5006 | -
rxn00422_c0: L-Serine:pyruvate aminotransferase | Pyruvate + L-Serine <=> L-Alanine + Hydroxypyruvate | cytosol_0 | 2.6.1.51 | 1A01.fsa_assembly.RAST.CDS.5041 | -
rxn01011_c0: D Glycerate NAD plus 2 oxidoreductase | NAD + Glycerate <=> NADH + H+ + Hydroxypyruvate | cytosol_0 | 1.1.1.26, 1.1.1.29, 1.1.1.81 | 1A01.fsa_assembly.RAST.CDS.5006 | -
rxn01300_c0: ATP:L-homoserine O-phosphotransferase | ATP + L-Homoserine => ADP + H+ + O-Phospho-L-homoserine | cytosol_0 | 2.7.1.39 | 1A01.fsa_assembly.RAST.CDS.4878 | -
rxn01069_c0: O phospho L homoserine phosphate lyase adding waterL threonine forming | H2O + O-Phospho-L-homoserine => Phosphate + L-Threonine | cytosol_0 | 4.2.3.1, 4.2.99.2 | 1A01.fsa_assembly.RAST.CDS.4877 | -
rxn00737_c0: L threonine ammonia lyase 2 oxobutanoate forming | L-Threonine => NH3 + 2-Oxobutyrate | cytosol_0 | 4.3.1.19 | 1A01.fsa_assembly.RAST.CDS.4743 | -
rxn01068_c0: L-Threonine:NAD+ oxidoreductase | NAD + L-Threonine <=> NADH + H+ + L-2-Amino-acetoacetate | cytosol_0 | 1.1.1.103 | 1A01.fsa_assembly.RAST.CDS.977 | -
rxn00541_c0: L threonine acetaldehyde lyase glycine forming | L-Threonine <=> Glycine + Acetaldehyde | cytosol_0 | 4.1.2.5 | 1A01.fsa_assembly.RAST.CDS.983 or 1A01.fsa_assembly.RAST.CDS.4590 | -
rxn00692_c0: 5,10-Methylenetetrahydrofolate:glycine hydroxymethyltransferase | H2O + Glycine + 5-10-Methylenetetrahydrofolate <=> L-Serine + Tetrahydrofolate | cytosol_0 | 2.1.2.1 | 1A01.fsa_assembly.RAST.CDS.1516 or 1A01.fsa_assembly.RAST.CDS.1196 | -
rxn00165_c0: L-serine ammonia-lyase | L-Serine => NH3 + Pyruvate | cytosol_0 | 4.2.1.13, 4.3.1.17, 4.3.1.19 | ((1A01.fsa_assembly.RAST.CDS.301 or 1A01.fsa_assembly.RAST.CDS.3787 or 1A01.fsa_assembly.RAST.CDS.941) and (1A01.fsa_assembly.RAST.CDS.3787 or 1A01.fsa_assembly.RAST.CDS.301 or 1A01.fsa_assembly.RAST.CDS.941)) or 1A01.fsa_assembly.RAST.CDS.4743 | -
rxn01964_c0: L serine hydro lyase adding 1 C indol 3 ylglycerol 3 phosphate L tryptophan and glyceraldehyde 3 phosphate forming | L-Serine + Indoleglycerol phosphate => H2O + L-Tryptophan + Glyceraldehyde3-phosphate | cytosol_0 | 4.2.1.20 | 1A01.fsa_assembly.RAST.CDS.1990 and 1A01.fsa_assembly.RAST.CDS.1989 | -
rxn15167_c0: L serine hydro lyase adding homocysteine L cystathionine forming | L-Serine + Homocysteine <=> H2O + (2R)-2-azaniumyl-4-{[(2R)-2-azaniumyl-2-carboxylatoethyl]sulfanyl}butanoate | cytosol_0 | 4.2.1.22 | 1A01.fsa_assembly.RAST.CDS.2818 | -
rxn06600_c0: S aminomethyldihydrolipoylprotein 6S tetrahydrofolate aminomethyltransferase ammonia forming | Tetrahydrofolate + S-Aminomethyldihydrolipoylprotein => NH3 + 5-10-Methylenetetrahydrofolate + Dihydrolipolprotein | cytosol_0 | 2.1.2.10 | 1A01.fsa_assembly.RAST.CDS.1195 and 1A01.fsa_assembly.RAST.CDS.1198 | -
rxn06493_c0: dihydrolipoylprotein:NAD+ oxidoreductase | NAD + Dihydrolipolprotein <=> NADH + H+ + Lipoylprotein | cytosol_0 | 1.8.1.4 | 1A01.fsa_assembly.RAST.CDS.2363 | -
rxn06377_c0: glycine lipoylprotein oxidoreductase decarboxylating and acceptor aminomethylating | Glycine + H+ + Lipoylprotein => CO2 + S-Aminomethyldihydrolipoylprotein | cytosol_0 | 1.4.4.2 | 1A01.fsa_assembly.RAST.CDS.1194 | -
rxn04142_c0: L-Allothreonine acetaldehyde-lyase | L-Allothreonine <=> Glycine + Acetaldehyde | cytosol_0 | 4.1.2.48, 4.1.2.49, 4.1.2.5 | 1A01.fsa_assembly.RAST.CDS.4590 or 1A01.fsa_assembly.RAST.CDS.983 | -
rxn00274_c0: Acetyl CoA glycine C acetyltransferase | Acetyl-CoA + Glycine => CoA + L-2-Amino-acetoacetate | cytosol_0 | 2.3.1.29 | 1A01.fsa_assembly.RAST.CDS.976 | -
rxn00420_c0: O phospho L serine phosphohydrolase | H2O + phosphoserine => Phosphate + L-Serine | cytosol_0 | 3.1.3.3 | 1A01.fsa_assembly.RAST.CDS.3282 or 1A01.fsa_assembly.RAST.CDS.928 or 1A01.fsa_assembly.RAST.CDS.1411 | -
rxn00166_c0: D-serine ammonia-lyase | D-Serine => NH3 + Pyruvate | cytosol_0 | 4.3.1.18 | 1A01.fsa_assembly.RAST.CDS.3378 or 1A01.fsa_assembly.RAST.CDS.1179 | -
rxn10770_c0: choline dehydrogenase | NAD + Choline <=> NADH + H+ + Betaine aldehyde | cytosol_0 | 1.1.1.1 | 1A01.fsa_assembly.RAST.CDS.3412 or (1A01.fsa_assembly.RAST.CDS.3468 or 1A01.fsa_assembly.RAST.CDS.987 or 1A01.fsa_assembly.RAST.CDS.1735) | -
rxn01867_c0: p-cumic alcohol:NAD+ oxidoreductase | H2O + NAD + Betaine aldehyde => NADH + 2 H+ + BET | cytosol_0 | 1.2.1.8 | 1A01.fsa_assembly.RAST.CDS.3411 | -
rxn01868_c0: p-Cumic alcohol:NADP+ oxidoreductase | H2O + NADP + Betaine aldehyde => NADPH + 2 H+ + BET | cytosol_0 | 1.2.1.8 | 1A01.fsa_assembly.RAST.CDS.3411 | -